Reactions with no subsystem in an organism or community that the file does not name
Subsystem of 645463.3.PATRIC.KEGGprot.bhi (csbl/cdifficile_diet_interactions), a genome-scale metabolic model of an organism or community that the file does not name. It holds 103 reactions and 183 genes.
Identifiers like mhi:Mhar_2273 are KEGG genes, often of other species, which seem to stand in for this genome's matching genes.

1. NADH:(quinone-acceptor) oxidoreductase, EC 1.6.5.2
   Vitamin K + NADH + H+ <=> Reduced Vitamin K + NAD  (cytosol)
   Genes: mhi:Mhar_2273 or dwd:DSCW_49790 or dto:TOL2_C35980 or rpj:N234_36945 or bbp:BBPR_1114 or cdc:CD196_1330 or cdf:CD630_08100 or dat:HRM2_16600

2. Pled, EC 2.7.7.65
   2 GTP <=> 2 PPi + cdiGMP + 2 H+  (cytosol)
   Genes: clj:CLJU_c28290 or mzi:HWN40_06070 or ahs:AHALO_2094 or tjr:TherJR_1765 or mfz:AOB57_012800 or ddf:DEFDS_0740 or hebr:AEBR_0662 or ome:OLMES_3581 or cthd:CDO33_10005 or nam:NAMH_1049 or mls:MSLAZ_1145 or hho:HydHO_1391 or mbu:Mbur_2108 or pdc:CDIF630_00650 or mpli:E1742_00420 or kst:KSMBR1_1896 or acp:A2cp1_2397 or wen:wHa_01880 or orm:HTY61_05640 or mbu:Mbur_1899 or dei:C4375_17490 or ahs:AHALO_0538 or mgm:Mmc1_2943 or nap:C3L23_00405 or gpa:GPA_18190 or rbe:RBE_0973 or paih:ASL14_26080 or rpg:MA5_02515 or mpy:Mpsy_3013 or cpaf:C6V80_04745 or mev:Metev_1159 or afl:Aflv_1936 or mpz:Marpi_0688 or pseg:D3H65_14115 or mmaz:MmTuc01_3093 or gtl:EP073_00665 or brn:D1F64_13535 or emt:CPZ25_011810 or jal:BZG29_19220 or nap:C3L23_05350 or pht:BLM14_10260 or cdc:CD196_0477 or arc:ABLL_1602 or aar:Acear_0873 or aell:AELL_1564 or taf:THA_710

3. Phosphodiesterase (Misleading), EC 3.1.4.52
   H2O + cdiGMP <=> 5'-Phosphoguanylyl(3'->5')guanosine + H+  (cytosol)
   Genes: lbq:CKQ53_14005 or vas:GT360_09370 or enf:AKI40_0896 or keu:S101446_02025 or ksc:CD178_02739 or kna:B0W47_00965 or vcl:VCLMA_A1440 or pzu:PHZ_c0552 or enr:H650_10540

4. (5-L-Glutamyl)-Peptide:Se-Methylselenocysteine 5-Glutamyltransferase, EC 2.3.2.2
   Se-Methylselenocysteine + (5-L-Glutamyl)-peptide <=> 5-L-Glutamyl-Se-methylselenocysteine + Peptide  (cytosol)
   Genes: cdf:CD630_15340

5. gamma-glutamyltranspeptidase family protein, EC 2.3.2.2
   Leukotriene C4 + H2O <=> LTD4 + 2-Aminoglutaric acid  (cytosol)
   Genes: cdf:CD630_15340

6. Gamma Glutamyl Beta Aminopropiononitrile Amidohydrolase
   2-Aminoglutaric acid + H+ + L-3-Cyanoalanine => gamma-Glutamyl-3-aminopropiononitrile + H2O + CO2  (cytosol)
   Genes: cdf:CD630_15340

7. 2-oxoglutarate synthase, EC 1.2.7.3
   Succinyl-CoA + CO2 + H+ + Reducedferredoxin <=> 2-Oxoglutarate + CoA + Oxidizedferredoxin  (cytosol)
   Genes: pdc:CDIF630_02431 or pdc:CDIF630_02669 or pdc:CDIF630_02672 or pdc:CDIF630_02670 or pdc:CDIF630_02671 or cdc:CD196_2063 or cdf:CD630_21980 or cdf:CD630_01180 or cdf:CD630_01170 or pfu:PF1771 or cdf:CD630_01160 or cdc:CD196_2060 or cdf:CD630_01150

8. N-Acetylmuramoyl-Ala amidohydrolase, EC 3.5.1.28
   N-Acetylmuramoyl-Ala + H2O <=> N-Acetyl-D-muramoate + L-Alanine  (cytosol)
   Genes: eat:EAT1b_2208 or aqt:FN924_06715 or cpo:COPRO5265_1143 or hhw:NCTC503_02168 or sth:STH1089 or cno:NT01CX_2157 or carg:RSJ17_10895 or cbk:CLL_A3205 or aur:HMPREF9243_1865 or bacy:QF06_16205 or cdc:CD196_0734 or roc:HF520_02550 or phx:KGNDJEFE_00736 or cdc:CD196_2625 or bacq:DOE78_23035 or hmo:HM1_2867 or pdc:CDIF630_03024 or pdc:CDIF630_03047 or csq:CSCA_5254 or micg:GJV80_20440 or cdf:CD630_01060 or meku:HUW50_01510 or ctyk:CTK_C04620 or cdrk:B9W14_18950 or pek:FFJ24_018405 or cbol:CGC65_22710 or ctyk:CTK_C04630 or cdf:CD630_18980 or cdc:CD196_1488 or fpf:DCC35_18615 or cdf:CD630_35630 or pdc:CDIF630_02416

9. Protein biosynthesis
   0.5 L-Isoleucine + 0.5 L-Leucine + 0.05 L-Tryptophan + 0.5 L-Valine + 0.5 L-Alanine + 0.25 L-Arginine + 0.5 L-Asparagine + 0.5 L-Aspartate + 0.05 L-Cysteine + 0.25 L-Glutamine + 0.5 L-Glutamate + 0.5 Glycine + 0.05 L-Histidine + 0.5 L-Lysine + 0.25 L-Methionine + 0.5 L-Phenylalanine + 0.25 L-Proline + 0.5 L-Serine + 0.5 L-Threonine + 0.25 L-Tyrosine + H2O + 20 ATP => Protein biosynthesis + 20 ADP + 20 Phosphate  (cytosol)

10. Biomass Reaction
   0.4 Protein biosynthesis + 0.15 RNA transcription + 0.05 DNA replication + 0.05 Lipid + 0.2 Cell Wall polymer + 0.2 Cofactor Pool + 20 H2O + 20 ATP => Biomass + 20 ADP + 20 Phosphate  (cytosol)

11. Dihydrolipoamide Dehydrogenase, EC 1.8.1.4
   Dihydrolipoamide + NAD <=> Lipoamide + NADH + H+  (cytosol)
   Genes: cdc:CD196_0669 or cdc:CD196_0040

12. PYRUVATEDECARB-RXN, EC 1.2.4.1
   Pyruvate + H+ + Lipoamide => S-Acetyldihydrolipoamide + CO2  (cytosol)
   Genes: lgo:JCM16774_1759 or lhf:JCM16775_0837

13. 3-Methyl-2-Oxobutanoate:Lipoamide Oxidoreductase(Decarboxylating And Acceptor-2-Methylpropanoylating), EC 1.2.4.4
   H+ + 3-Methyl-2-oxobutanoate + Lipoamide => S-(2-Methylpropionyl)-dihydrolipoamide + CO2  (cytosol)
   Genes: vbs:EGM51_15505

14. 2-oxoisovalerate dehydrogenase, putative / 3-methyl-2-oxobutanoate dehydrogenase, putative / branched-chain alpha-keto acid dehydrogenase E1 alpha subunit, putative, EC 1.2.4.4
   2-Oxo-3-methylvalerate + H+ + Lipoamide <=> S-(2-Methylbutanoyl)-dihydrolipoamide + CO2  (cytosol)
   Genes: vbs:EGM51_15505

15. 6-Phospho-Beta-D-Glucosyl-(1->4)-D-Glucose 6-Phosphoglucohydrolase, EC 3.2.1.86
   cellobiose 6-phoshate + H2O <=> beta-D-Glucose + beta-D-Glucose 6-phosphate  (cytosol)
   Genes: cdc:CD196_0767 or cdc:CD196_2921 or cdc:CD196_2927 or cdc:CD196_2871 or cdc:CD196_0374 or cdc:CD196_2887 or cdc:CD196_2731 or cdc:CD196_2907

16. O3-Acetyl-L-serine acetate-lyase (adding hydrogen sulfide), EC 2.5.1.47, 2.5.1.49
   H2S2O3 + O-Acetyl-L-serine + trdrd <=> Sulfite + trdox + Acetate + H+ + L-Cysteine  (cytosol)
   Genes: cdf:CD630_18250 or cdf:CD630_15940 or cdf:CD630_16650 or pfla:Pflav_073950

17. Citrate Oxaloacetate-Lyase (Forming Acetate From The Pro-S Carboxymethyl Group Of Citrate), EC 4.1.3.6
   Citrate <=> Acetate + Oxaloacetate  (cytosol)
   Genes: sia:M1425_0440

18. Hydrogen Sulfide Nadp Oxidoreductase
   3 H2O + NADP + H2S <=> NADPH + 5 H+ + Sulfite  (cytosol)
   Genes: tsh:Tsac_1655 or cdf:CD630_22310 or cdf:CD630_22320 or cdc:CD196_2089

19. thiazole phosphate synthesis
   ATP + L-Tyrosine + L-Cysteine + 1-deoxy-D-xylulose5-phosphate => 4-Hydroxy-benzylalcohol + H2O + CO2 + PPi + AMP + L-Alanine + 2 H+ + 4-Methyl-5--2-phosphoethyl-thiazole  (cytosol)

20. 4-hydroxy-benzyl-alcohol dehydrogenase
   4-Hydroxy-benzylalcohol + NAD <=> p-Hydroxybenzaldehyde + NADH + H+  (cytosol)

21. rxn03282, EC 1.1.1.1
   5beta-Cholestane-3alpha,7alpha,26-triol + NAD <=> 3alpha,7alpha-Dihydroxy-5beta-cholestan-26-al + NADH + H+  (cytosol)
   Genes: pfu:PF0075 or toc:Toce_0214

22. 3alpha,7alpha-Dihydroxy-5beta-cholestan-26-al:NAD+ oxidoreductase, EC 1.2.1.3
   H2O + NAD + 3alpha,7alpha-Dihydroxy-5beta-cholestan-26-al <=> 3alpha,7alpha-Dihydroxy-5beta-cholestanate + NADH + 2 H+  (cytosol)
   Genes: cdc:CD196_2070

23. Monocarboxylic acid amide amidohydrolase, EC 3.5.1.4
   Monocarboxylic acid amide + H2O <=> Carboxylic acid + NH3  (cytosol)
   Genes: fbt:D770_25305 or lagg:B0E33_10030 or vei:Veis_0353

24. ATP:adenylylsulfate 3'-phosphotransferase, EC 2.7.1.25
   Adenylylselenate + ATP <=> 3'-Phosphoadenylylselenate + ADP + H+  (cytosol)
   Genes: dvn:HQ394_03370 or age:AA314_06455 or cace:CACET_c13400 or azz:DEW08_13305 or siw:GH266_22410

25. Sterol Nadph Oxygen Oxidoreductase 14 Methyl Cleaving
   2 Obtusifoliol + 2 NADPH + 3 O2 => 2 delta8,14 -Sterol + 2 H2O + 2 NADP + 2 Formate + 4 H+  (cytosol)
   Genes: mmob:F6R98_20975

26. Lanosterol Nadph Oxygen Oxidoreductase 14 Methyl Cleaving
   2 Lanosterol + 2 NADPH + 3 O2 => 2 4,4-Dimethyl-5alpha-cholesta-8,14,24-trien-3beta-ol + 2 H2O + 2 NADP + 2 Formate + 4 H+  (cytosol)
   Genes: mmob:F6R98_20975

27. 3'(2'),5'-BISPHOSPHATE-NUCLEOTIDASE-RXN, EC 3.1.3.7
   H2O + Adenosine 3-5-bisphosphate => Phosphate + AMP  (cytosol)
   Genes: kst:KSMBR1_2007 or cdc:CD196_1175 or txy:Thexy_1257 or oho:Oweho_1258 or dal:Dalk_2742

28. tRNA-guanine:queuine tRNA-ribosyltransferase, EC 2.4.2.29
   Base Q + tRNA guanine <=> tRNA queuine + Guanine  (cytosol)
   Genes: cdc:CD196_2644 or psf:PSE_3210

29. 4-(phosphonooxy)threonine:NAD oxidoreductase, EC 1.1.1.262
   NAD + 4-(Phosphonooxy)-threonine => NADH + CO2 + 3-Amino-2-oxopropyl phosphate  (cytosol)
   Genes: rhj:HZY79_12550

30. ATP:N-acetyl-D-glucosamine 1-phosphotransferase, EC 2.7.1.162
   N-Acetyl-beta-D-glucosamine + ATP <=> 2-acetamido-2-deoxy-1-O-phosphonato-alpha-D-glucopyranose + ADP + H+  (cytosol)
   Genes: mro:MROS_1678 or rtr:RTCIAT899_CH00165

31. Udp Glucose Nad 6 Oxidoreductase
   H2O + NAD + UDP-glucose => UDPglucuronate + NADH + 4 H+  (cytosol)
   Genes: cdc:CD196_2612

32. Atp:L-Selenomethione S-Adenosyltransferase, EC 2.5.1.6
   H2O + ATP + Selenomethionine <=> Se-Adenosylselenomethionine + Phosphate + PPi + H+  (cytosol)
   Genes: cdf:CD630_01300

33. Se-Adenosylselenohomocysteine hydrolase, EC 3.3.1.1
   Se-Adenosylselenohomocysteine + H2O <=> Selenohomocysteine + Adenosine  (cytosol)
   Genes: prg:RB151_009590

34. 2-Propyn-1-al:NAD+ oxidoreductase, EC 1.2.1.3
   2-Propyn-1-al + H2O + NAD <=> Propynoate + NADH + 2 H+  (cytosol)
   Genes: cdc:CD196_2070

35. Diphthine:ammonia ligase (ADP-forming), EC 6.3.1.14, 6.3.2.22
   Diphthine + ATP + NH3 <=> Diphthamide + ADP + Phosphate + H+  (cytosol)
   Genes: pdc:CDIF630_01578

36. CTP:tRNA cytidylyltransferase, EC 2.7.7.72
   tRNA with a 3' cytidine + CTP <=> tRNA with a 3' CC + PPi + H+  (cytosol)
   Genes: cdc:CD196_2312 or taci:TDSAC_1224 or carg:RSJ17_11065

37. ATP:tRNA adenylyltransferase, EC 2.7.7.72
   tRNA with a 3' CC + ATP <=> tRNA with a 3' CCA end + PPi + H+  (cytosol)
   Genes: cdc:CD196_2312 or taci:TDSAC_1224 or carg:RSJ17_11065

38. precorrin-6Y C5,15-methyltransferase (decarboxylating), EC 2.1.1.132
   2 S-Adenosyl-L-methionine + Cobalt-precorrin 6B <=> Cobalt-precorrin 8 + CO2 + 2 S-Adenosyl-homocysteine + H+  (cytosol)
   Genes: cdc:CD196_3203 or mfs:MFS40622_0928 or cdc:CD196_3204

39. Nicotinate Nucleotide Pyrophosphate Phosphoribosyltransferase Carboxylating
   3 Quinolinate + H+ + 5 PRPP => 6 PPi + 13 CO + 3 Nicotinate ribonucleotide  (cytosol)
   Genes: pdc:CDIF630_02610

40. acetyl-CoA:corrinoid protein O-acetyltransferase, EC 2.3.1.169
   Corrinoid + Acetyl-CoA + 2 H+ <=> Methylcorrinoid + CoA + CO  (cytosol)
   Genes: cdf:CD630_07280

41. Aconitate Hydratase, Glyoxysome, EC 4.2.1.3
   Citrate <=> Isocitrate  (cytosol)
   Genes: cdc:CD196_0782

42. Purine-Nucleoside:Phosphate Ribosyltransferase, EC 2.4.2.1
   Purine + Ribose 1-phosphate => Nebularine + Phosphate  (cytosol)
   Genes: cdc:CD196_1084 or ols:Olsu_1422

43. UDP-glucose:ditrans,octacis-undecaprenyl-phosphate glucose phosphotransferase, EC 2.7.8.31
   (2Z,6Z,10Z,14Z,18Z,22Z,26Z,30Z,34E,38E)-3,7,11,15,19,23,27,31,35,39,43-undecamethyltetratetraconta-2,6,10,14,18,22,26,30,34,38,42-undecaen-1-yl phosphate + UDP-glucose <=> alpha-D-Glucopyranosyl-diphospho-ditrans,octacis-undecaprenol + UMP  (cytosol)
   Genes: pbor:BSF38_00473

44. Methanol Hydrogen Peroxide Oxidoreductase, EC 1.11.1.21, 1.11.1.6, 1.11.1.7
   Methanol + H2O2 => 2 H2O + Formaldehyde  (cytosol)
   Genes: rsa:RSal33209_0845

45. Fructokinase, EC 2.7.1.1, 2.7.1.4
   ATP + D-Fructose <=> ADP + H+ + D-fructose-6-phosphate  (cytosol)
   Genes: cdc:CD196_1726

46. Histidinol dehydrogenase, EC 1.1.1.23
   H2O + 2 NAD + L-Histidinol <=> 2 NADH + 3 H+ + L-Histidine  (cytosol)
   Genes: cdf:CD630_15820

47. [enzyme]-S-sulfanylcysteine:tRNA-uridine sulfurtransferase(ATP-hydrolysing), EC 2.8.1.4
   tRNA uridine + C15812 + ATP <=> tRNA containing s2U + C15811 + PPi + AMP  (cytosol)
   Genes: rxy:Rxyl_1354 or pdc:CDIF630_01434

48. dTDPglucose 4-epimerase, EC 5.1.3.2
   dTDPglucose <=> dTDP-galactose  (cytosol)
   Genes: cdc:CD196_2555

49. Cyanoglycoside glucohydrolase, EC 3.2.1.21
   Cyanoglycoside + H2O <=> Cyanohydrin + D-Glucose  (cytosol)
   Genes: now:GBF35_11770 or noa:BKM31_32915

50. Cytochrome C Oxidase, EC 1.7.2.1, 1.9.3.1
   4 Cytochrome c2+ + O2 + 4 H+ <=> 4 Cytochrome c3+ + 2 H2O  (cytosol)
   Genes: hhy:Halhy_4875

51. (S)-2-Aceto-2-hydroxybutanoate pyruvate-lyase (carboxylating), EC 2.2.1.6
   2-Hydroxyethyl-ThPP + 2-Oxobutyrate <=> TPP + 2-Aceto-2-hydroxybutanoate  (cytosol)
   Genes: cdc:CD196_1437

52. 2-Acetolactate pyruvate-lyase (carboxylating), EC 2.2.1.6
   Pyruvate + 2-Hydroxyethyl-ThPP <=> TPP + ALCTT  (cytosol)
   Genes: cdc:CD196_1437

53. UDP-N-acetyl-D-glucosamine:protein-O-beta-N-acetyl-D-glucosaminyl transferase, EC 2.4.1.255
   [Protein]-L-serine + UDP-N-acetylglucosamine <=> [Protein]-3-O-(N-acetyl-D-glucosaminyl)-L-serine + UDP  (cytosol)
   Genes: aba:Acid345_4728

54. Teichoic acid biosynthesis
   N-Acetyl-beta-D-mannosaminyl-1,4-N-acetyl-D- glucosaminyldiphosphoundecaprenol + CDPglycerol => Teichoic acid + CMP  (cytosol)

55. Gram positive cell wall biosynthesis
   1.5 generic peptidoglycan (mass) + 0.05 Teichoic acid => Cell Wall polymer  (cytosol)

56. nitrite oxidase
   O2 + 2 Nitrite => 2 Nitrate + 2 H+  (cytosol)

57. DNA replication
   dATP + 0.5 dCTP + TTP + 0.5 dGTP + 4 ATP + H2O => DNA replication + 4 ADP + 4 Phosphate + PPi  (cytosol)

58. diacylglycerol kinase (n-C16:0), EC 2.7.1.107
   1,2-Diacyl-sn-glycerol dihexadecanoyl + ATP <=> 1,2-dihexadecanoyl-sn-glycerol 3-phosphate + ADP  (cytosol)

59. Phospholipase A1 (phosphatidate, n-C16:0) (periplasm), EC 3.1.1.32
   H2O + 1,2-dihexadecanoyl-sn-glycerol 3-phosphate <=> H+ + Palmitate + 2-hexadecanoyl-sn-glycerol 3-phosphate  (cytosol)

60. Lysophospholipase L2 (2-acylglycerophosphotidate, n-C16:0), EC 3.1.1.5
   2-hexadecanoyl-sn-glycerol 3-phosphate + H2O <=> 2 H+ + Glycerol-3-phosphate + Palmitate  (cytosol)

61. Lysophospholipase L2 (2-acylglycerophosphotidate, n-C18:0), EC 3.1.1.5
   2-octadecanoyl-sn-glycerol 3-phosphate + H2O <=> 2 H+ + Glycerol-3-phosphate + ocdca  (cytosol)

62. Phosphatidylglycerol synthase (n-C14:0), EC 2.7.8.5
   Glycerol-3-phosphate + CDP-1,2-ditetradecanoylglycerol <=> Phosphatidylglycerophosphate ditetradecanoyl + CMP  (cytosol)

63. Lipid composition
   0.005 Phosphatidylglycerophosphate ditetradecanoyl + 0.005 Phosphatidylglycerophosphate dihexadecanoyl + 0.005 Phosphatidylglycerol dioctadecanoyl + 0.005 Diglucosyl-1,2 dipalmitoylglycerol + 0.005 Diglucosyl-1,2 dimyristoylglycerol + 0.005 Monoglucosyl-1,2 dipalmitoylglycerol + 0.005 Monoglucosyl-1,2 dimyristoylglycerol => Lipid  (cytosol)

64. Phosphatidylglycerol synthase (n-C16:0), EC 2.7.8.5
   CDP-1,2-dihexadecanoylglycerol + Glycerol-3-phosphate <=> Phosphatidylglycerophosphate dihexadecanoyl + CMP  (cytosol)

65. Lysophospholipase L2 (2-acylglycerophosphotidate, n-C14:0), EC 3.1.1.5
   H2O + 2-tetradecanoyl-sn-glycerol 3-phosphate <=> 2 H+ + Glycerol-3-phosphate + Myristic acid  (cytosol)

66. Phospholipase A1 (phosphatidate, n-C14:0) (periplasm), EC 3.1.1.32
   1,2-ditetradecanoyl-sn-glycerol 3-phosphate + H2O <=> 2-tetradecanoyl-sn-glycerol 3-phosphate + H+ + Myristic acid  (cytosol)

67. Phospholipase A1 (phosphatidate, n-C18:0) (periplasm), EC 3.1.1.32
   H2O + 1,2-dioctadecanoyl-sn-glycerol 3-phosphate <=> H+ + ocdca + 2-octadecanoyl-sn-glycerol 3-phosphate  (cytosol)

68. CDP-Diacylglycerol pyrophostatase (n-C16:0), EC 3.6.1.26
   CDP-1,2-dihexadecanoylglycerol + H2O <=> CMP + H+ + 1,2-dihexadecanoyl-sn-glycerol 3-phosphate  (cytosol)

69. Peptidoglycan synthesis
   Undecaprenyl-diphospho-N-acetylmuramoyl-(N-acetylglucosamine)-L-alanyl-gamma-D-glutamyl-L-lysyl-D-alanyl-D-alanine + Undecaprenyl-diphospho-N-acetylmuramoyl--N-acetylglucosamine-L-ala-D-glu-meso-2-6-diaminopimeloyl-D-ala-D-ala + 4 ATP + H2O => generic peptidoglycan (mass) + Bactoprenyl diphosphate + 0.5 D-Alanine + 4 ADP + 4 Phosphate  (cytosol)

70. 4-Aminobenzoate Hydroxylase, EC 1.14.13.27
   NADH-P-OR-NOP + O2 + 2 H+ + ABEE <=> p-Aminophenol + NAD(P)+ + H2O + CO2  (cytosol)

71. 4-Hydroxybenzoate,Nad(P)H:Oxygen Oxidoreductase (1-Hydroxylating, Decarboxylating), EC 1.14.13.64
   O2 + 2 H+ + 4-Hydroxybenzoate + NADH-P-OR-NOP <=> H2O + CO2 + Quinol + NAD(P)+  (cytosol)

72. Protoporphyrinogen oxidase, EC 1.3.3.4
   3 O2 + 6 H+ + ProtoporphyrinogenIX <=> 6 H2O + Protoporphyrin  (cytosol)

73. protoporphyrinogen oxidase (anaerobic), EC 1.3.3.4
   3 Fumarate + ProtoporphyrinogenIX <=> 3 Succinate + Protoporphyrin  (cytosol)

74. CDP-Diacylglycerol pyrophostatase (n-C14:0), EC 3.6.1.26
   CDP-1,2-ditetradecanoylglycerol + H2O <=> CMP + H+ + 1,2-ditetradecanoyl-sn-glycerol 3-phosphate  (cytosol)

75. diacylglycerol kinase (n-C14:0), EC 2.7.1.107
   ATP + 1,2-Diacyl-sn-glycerol ditetradecanoyl <=> ADP + 1,2-ditetradecanoyl-sn-glycerol 3-phosphate  (cytosol)

76. Deoxycytidine kinase, EC 2.7.1.74
   ATP + Deoxycytidine => H+ + dCMP + dGDP  (cytosol)

77. Deoxycytidine kinase, EC 2.7.1.74
   dGTP + Deoxycytidine <=> ADP + H+ + dCMP  (cytosol)

78. palmitoyl-UDP-glucosyltransferase (monoglucosyl)
   UDP-glucose + 1,2-Diacyl-sn-glycerol dihexadecanoyl <=> UDP + Monoglucosyl-1,2 dipalmitoylglycerol  (cytosol)

79. palmitoyl-UDP-glucosyltransferase (diglucosyl)
   Monoglucosyl-1,2 dipalmitoylglycerol + UDP-glucose <=> Diglucosyl-1,2 dipalmitoylglycerol + UDP  (cytosol)

80. RNA transcription
   0.5 CTP + 0.5 UTP + 2 ATP + 0.5 GTP + H2O => RNA transcription + 2 ADP + 2 Phosphate + PPi  (cytosol)

81. rxn47121_c
   UTP + Deoxyadenosine <=> UDP + H+ + dAMP  (cytosol)

82. myristoyl-UDP-glucosyltransferase (monoglucosyl)
   1,2-Diacyl-sn-glycerol ditetradecanoyl + UDP-glucose <=> UDP + Monoglucosyl-1,2 dimyristoylglycerol  (cytosol)

83. myristoyl-UDP-glucosyltransferase (diglucosyl)
   Monoglucosyl-1,2 dimyristoylglycerol + UDP-glucose <=> Diglucosyl-1,2 dimyristoylglycerol + UDP  (cytosol)

84. 4-amino-2-methyl-5-phosphomethylpyrimidine synthetase
   H2O + AIR => 2 Formate + 4 H+ + 4-Amino-5-phosphomethyl-2-methylpyrimidine  (cytosol)

85. Sodium Pump, EC 3.6.3.9, 7.2.2.l
   H2O [extracellular] + ATP [cytosol] + 2 K+ [extracellular] + 3 Na+ [extracellular] <=> ADP [cytosol] + Phosphate [cytosol] + H+ [cytosol] + 2 K+ [cytosol] + 3 Na+ [cytosol]

86. alcohol dehydrogenase [NAD(P)+], EC 1.1.1.71
   NAD + H+ + Fenchyl alcohol <=> (S)-(-)-Citronellal + NADH  (cytosol)

87. Aldehyde Dehydrogenase [Nad(P)+], EC 1.2.1.5
   H2O + NAD + (S)-(-)-Citronellal <=> NADH + Decanoate  (cytosol)

88. Acetyl-Coa Carboxylase (Biotin-Dependent), EC 6.4.1.2
   Carboxybiotin-carboxyl-carrier protein + Acetyl-CoA <=> Malonyl-CoA + Holo-[carboxylase]  (cytosol)
   Genes: cdc:CD196_1817 or cdf:CD630_19360

89. fatty acid synthase (n-C8:0), lumped reaction
   6 NADPH + Acetyl-CoA + 8 H+ + 3 Malonyl-CoA => octanoate + 2 H2O + 6 NADP + 4 CoA + 3 CO2  (cytosol)

90. fatty acid synthase (n-C10:0)
   2 NADPH + 3 H+ + Malonyl-CoA + octanoate => Decanoate + H2O + 2 NADP + CoA + CO2  (cytosol)

91. B-Ketoacyl Synthetase (Palmitate, N-C16:0)
   14 NADPH + Acetyl-CoA + 20 H+ + 7 Malonyl-CoA => 6 H2O + 14 NADP + 8 CoA + 7 CO2 + Palmitate  (cytosol)

92. biotin carboxylase, EC 6.3.4.14
   ATP + H2CO3 + Holo-[carboxylase] <=> ADP + Phosphate + H+ + Carboxybiotin-carboxyl-carrier protein  (cytosol)
   Genes: cdf:CD630_19380

93. cardiolipin hydrolase (periplasm, n-C18:0)
   cardiolipin tetraoctadecanoyl + H2O <=> 1,2-dioctadecanoyl-sn-glycerol 3-phosphate + Phosphatidylglycerol dioctadecanoyl  (cytosol)

94. cardiolipin synthase (periplasmic, n-C18:0)
   2 Phosphatidylglycerol dioctadecanoyl <=> Glycerol + cardiolipin tetraoctadecanoyl  (cytosol)

95. RXN-11287
   alpha-terpinyl cation <=> (-)-beta-Phellandrene + H+  (cytosol)

96. Phenylacetyl-CoA oxygenase/reductase
   O2 + Phenylacetyl-CoA + H2 <=> 1,2-Dihydroxy-1,2-dihydrophenylacetyl-CoA  (cytosol)

97. 1,2-Dihydroxy-1,2-dihydrophenylacetyl-CoA Hydratase/Isomerase/Ketothiolase complex
   1,2-Dihydroxy-1,2-dihydrophenylacetyl-CoA + 2 H2O + CoA <=> Acetyl-CoA + H+ + (3S)-3-Hydroxyadipyl-CoA + H2  (cytosol)

98. Fatty acid oxidation (tetradecanoate)
   6 NADH + PPi + AMP + 7 Acetyl-CoA + 7 H+ + 6 FADH2 => Myristic acid + 6 H2O + ATP + 6 NAD + 7 CoA + 6 FAD  (cytosol)

99. Cofactor Pool
   0.005 Ca2+ + 0.005 K+ + 0.005 BIOT + 0.005 PAN + 0.005 Pyridoxol + 0.005 Folate + 0.005 Nicotinamide + 0.005 ABEE + 0.005 Riboflavin + 0.005 Thiamin + 0.005 Co2+ + 0.005 Mn2+ + 0.005 Mg + 0.005 Na+ + 0.005 Fe2+ + 0.005 Cl- + 0.005 Acetyl-CoA + 0.0005 CoA + 0.0005 FAD + 0.005 NAD + 0.005 NADH + 0.005 NADP + 0.005 NADPH + 0.005 ATP + 0.005 ADP + 0.5 Phosphate + 0.005 PPi + 0.005 GTP + 0.005 GDP => Cofactor Pool  (cytosol)

100. Fatty acid oxidation (octadecanoate)
   8 NADH + PPi + AMP + 9 Acetyl-CoA + 9 H+ + 8 FADH2 => 8 H2O + ATP + 8 NAD + 9 CoA + 8 FAD + ocdca  (cytosol)

101. RXN-11281
   neryl cation <=> alpha-terpinyl cation + H2  (cytosol)

102. RXN-11289
   Isopentenyldiphosphate + DMAPP + H2 <=> PPi + 4 H+ + neryl diphosphate  (cytosol)

103. RXN-11280
   neryl diphosphate + 3 H+ <=> neryl cation + PPi  (cytosol)